A KEGG organism pathway
Organism: Helicobacter cetorum MIT 99-5656 (Prokaryotes > Bacteria > Campylobacterota > Helicobacter)
Genes are placed on KEGG's reference pathway by orthology. The organism may not use every step.

[Reaction sequence 1 (genes listed for only part of it)]
(1) Nitrate => Nitrite. Nitrite + Acceptor + H2O <=> Nitrate + Reduced acceptor (R00798, EC 1.7.99.-). Catalysed by nitrate reductase (cytochrome): HCD_05630; nitrate reductase (cytochrome), electron transfer subunit: HCD_07435. Alternatively: 2 Ferrocytochrome + Nitrate <=> 2 Ferricytochrome + Nitrite + H2O (R03071, EC 1.9.6.1). Catalysed by nitrate reductase (cytochrome): HCD_05630.
(2) Nitrite => Ammonia. Reaction R00787 or R05712. No gene is listed for this step.

[Further reactions]
Hydroxylamine => Nitrite. Hydroxylamine + H2O + 4 Ferricytochrome c <=> Nitrite + 4 Ferrocytochrome c + 5 H+ (R10164, EC 1.7.2.6). Catalysed by hydroxylamine dehydrogenase: HCD_03625.

The pathway described above: Nitrogen cycle - Helicobacter cetorum MIT 99-5656
KEGG pathway hcm01310
Class: Pathway map
